One subsystem of HS_578T (SysBioChalmers/EnzymeConstrained_humanModels), a genome-scale metabolic model of Homo sapiens: 26 reactions and 29 genes.

- acetaldehyde + H2O + NAD+ → acetate + 2 H+ + NADH in the cytosol. HMR_1568 (EC 1.2.1.4, 1.2.1.5), encoded by ALDH3B1 or ALDH1A3. PMID 11790142, 2060039, 2549038, 4387261, 8155713, 8328987.
- malate + NAD+ → CO2 + NADH + pyruvate in the mitochondria. HMR_4087 (EC 1.1.1.38, 1.1.1.39), encoded by ME2 or ME3. PMID 15989682, 16171388, 4407365, 4778267, 7757881, 8106447.
- ATP + HCO3- + pyruvate → ADP + H+ + OAA + Pi in the mitochondria. HMR_4143 (EC 6.4.1.1), encoded by PC. PMID 12437512, 7918683.
- GTP + OAA → CO2 + GDP + PEP in the mitochondria. HMR_4103 (EC 4.1.1.32), encoded by PCK2. PMID 11851336, 14505680, 728402, 8325643, 8645161.
- H+ + NADH + pyruvate ⇌ L-lactate + NAD+ in the mitochondria. HMR_4280 (EC 1.1.1.27), encoded by LDHB or LDHA or UEVLD. PMID 12042361, 17045662, 7449128, 9927705, 18253497.
- malate + NADP+ → CO2 + NADPH + pyruvate in the cytosol. HMR_4089 (EC 1.1.1.38, 1.1.1.40), encoded by RWDD2A or ME1. PMID 15989682, 16171388, 1935931, 4407365, 4778267, 7757881, 8106447.
- malate + NADP+ → CO2 + NADPH + pyruvate in the mitochondria. HMR_4091 (EC 1.1.1.38, 1.1.1.40), encoded by ME2 or ME3. PMID 15989682, 16171388, 1935931, 4407365, 4778267, 7757881, 8106447.
- CDP + H+ + PEP → CTP + pyruvate in the cytosol. HMR_4193 (EC 2.7.1.40), encoded by PKM. PMID 1009117, 7154942.
- H2O + lactaldehyde + NAD+ → 2 H+ + L-lactate + NADH in the mitochondria. HMR_8506 (EC 1.2.1.3), encoded by ALDH3A2 or ALDH1B1 or ALDH9A1 or ALDH7A1.
- (R)-S-lactoylglutathione + H2O → D-lactate + GSH + H+ in the mitochondria. HMR_8511 (EC 3.1.2.6), encoded by HAGH or HAGHL.
- DHAP → methylglyoxal + Pi in the cytosol. HMR_8516, encoded by AUH.
- GSH + methylglyoxal → (R)-S-lactoylglutathione in the cytosol. HMR_3853 (EC 4.4.1.5), encoded by GLO1 or GLOD4.
- (R)-S-lactoylglutathione + H2O → D-lactate + GSH + H+ in the cytosol. HMR_3857 (EC 3.1.2.6), encoded by HAGH or HAGHL.
- D-lactate [cytosol] + 2 ferricytochrome C [mitochondria] → 2 ferrocytochrome C [mitochondria] + 2 H+ [cytosol] + pyruvate [cytosol]. (R)-Lactate:Ferricytochrome-C 2-Oxidoreductase (EC 1.1.2.4), encoded by CYB5D1.
- (R)-S-lactoylglutathione + H+ + NADH ⇌ D-lactaldehyde + GSH + NAD+ in the cytosol. HMR_8502 (EC 1.1.1.1), encoded by ADH5.
- D-lactaldehyde + H2O + NAD+ → D-lactate + 2 H+ + NADH in the cytosol. HMR_8504 (EC 1.2.1.3), encoded by ALDH3A2 or ALDH1B1 or ALDH9A1 or ALDH7A1.
- D-lactaldehyde + H+ + NADPH → NADP+ + propane-1,2-diol in the cytosol. HMR_8509 (EC 1.1.1.21, 1.1.1.2), encoded by AKR7A2 or AKR1B1 or AKR1A1.
- NAD+ + propane-1,2-diol → D-lactaldehyde + H+ + NADH in the cytosol. HMR_8507, encoded by PTGR3 or ADH5.
- NAD+ + propane-1,2-diol → H+ + lactaldehyde + NADH in the cytosol. HMR_8508, encoded by PTGR3 or ADH5.
- H+ + lactaldehyde + NADPH → NADP+ + propane-1,2-diol in the cytosol. Propane-1, 2-Diol:NAD+ 1-Oxidoreductase (EC 1.1.1.21), encoded by AKR1B1 or AKR1B10.
- H2O + lactaldehyde + NAD+ → 2 H+ + L-lactate + NADH in the cytosol. HMR_8503 (EC 1.2.1.4, 1.2.1.5), encoded by ALDH3B1 or ALDH3A2 or ALDH9A1 or ALDH7A1 or ALDH1A3.
- 2 ferricytochrome C [mitochondria] + L-lactate [cytosol] → 2 ferrocytochrome C [mitochondria] + 2 H+ [cytosol] + pyruvate [cytosol]. HMR_8514 (EC 1.1.2.4), encoded by CYB5D1.
- H+ + methylglyoxal + NADH → lactaldehyde + NAD+ in the cytosol. HMR_3854 (EC 1.1.1.21), encoded by AKR1B1 or AKR1B10.
- H+ + methylglyoxal + NADPH → hydroxyacetone + NADP+ in the cytosol. HMR_8497 (EC 1.1.1.21, 1.1.1.2), encoded by AKR7A2 or AKR1B1 or AKR1A1.
- H+ + hydroxyacetone + NADPH → NADP+ + propane-1,2-diol in the cytosol. HMR_8500 (EC 1.1.1.21, 1.1.1.2), encoded by AKR7A2 or AKR1B1 or AKR1A1.
- H+ + methylglyoxal + NADPH → D-lactaldehyde + NADP+ in the cytosol. HMR_8501 (EC 1.1.1.79, 1.1.1.81), encoded by GRHPR.

Genes: ALDH3B1, ALDH1A3, GLO1, GLOD4, AKR1B1, AKR1B10, HAGH, HAGHL, CYB5D1, ME2, ME3, RWDD2A, ME1, PCK2, PC, PKM, AKR7A2, AKR1A1, GRHPR, ADH5, ALDH3A2, ALDH9A1, ALDH7A1, ALDH1B1, PTGR3, AUH, LDHB, LDHA, UEVLD

Subsystem: Pyruvate metabolism